Cardiolipin Biosynthesis CL(a-13:0/a-17:0/i-18:0/i-20:0)[rac] (SMP0366451)

Organism: Homo sapiens
Category: Metabolite Pathway / Metabolic

Summary
Cardiolipin (CL) is an important component of the inner mitochondrial membrane where it constitutes about 20% of the total lipid composition. It is essential for the optimal function of numerous enzymes that are involved in mitochondrial energy metabolism (Wikipedia). Cardiolipin biosynthesis occurs mainly in the mitochondria, but there also exists an alternative synthesis route for CDP-diacylglycerol that takes place in the endoplasmic reticulum. This second route may supplement this pathway. All membrane-localized enzymes are coloured dark green in the image. First, dihydroxyacetone phosphate (or glycerone phosphate) from glycolysis is used by the cytosolic enzyme glycerol-3-phosphate dehydrogenase [NAD(+)] to synthesize sn-glycerol 3-phosphate. Second, the mitochondrial outer membrane enzyme glycerol-3-phosphate acyltransferase esterifies an acyl-group to the sn-1 position of sn-glycerol 3-phosphate to form 1-acyl-sn-glycerol 3-phosphate (lysophosphatidic acid or LPA). Third, the enzyme 1-acyl-sn-glycerol-3-phosphate acyltransferase converts LPA into phosphatidic acid (PA or 1,2-diacyl-sn-glycerol 3-phosphate) by esterifying an acyl-group to the sn-2 position of the glycerol backbone. PA is then transferred to the inner mitochondrial membrane to continue cardiolipin synthesis. Fourth, magnesium-dependent phosphatidate cytidylyltransferase catalyzes the conversion of PA into CDP-diacylglycerol. Fifth, CDP-diacylglycerol--glycerol-3-phosphate 3-phosphatidyltransferase synthesizes phosphatidylglycerophosphate (PGP). Sixth, phosphatidylglycerophosphatase and protein-tyrosine phosphatase dephosphorylates PGP to form phosphatidylglycerol (PG). Last, cardiolipin synthase catalyzes the synthesis of cardiolipin by transferring a phosphatidyl group from a second CDP-diacylglycerol to PG. It requires a divalent metal cation cofactor.

Reactions among these elements
1. Dihydroxyacetone phosphate + NADH => Glycerol 3-phosphate + NAD; catalyst: Glycerol-3-phosphate dehydrogenase [NAD(+)], cytoplasmic (GPD1)
2. Anteisotridecanoyl-CoA + Glycerol 3-phosphate => Coenzyme A + LysoPA(a-13:0/0:0); catalyst: Glycerol-3-phosphate acyltransferase (GPAM)
3. LysoPA(a-13:0/0:0) + Anteisoheptadecanoyl-CoA => PA(a-13:0/a-17:0) + Coenzyme A; catalyst: 1-Acyl-sn-glycerol-3-phosphate acyltransferase epsilon (AGPAT5)
4. Cytidine triphosphate + PA(a-13:0/a-17:0) => Pyrophosphate + CDP-DG(a-13:0/a-17:0); catalyst: Phosphatidate cytidylyltransferase 2 (CDS2)
5. CDP-DG(a-13:0/a-17:0) + Glycerol 3-phosphate => PGP(a-13:0/a-17:0) + Cytidine monophosphate; catalyst: CDP-diacylglycerol--glycerol-3-phosphate 3-phosphatidyltransferase, mitochondrial (PGS1)

Proteins
Glycerol-3-phosphate dehydrogenase [NAD(+)], cytoplasmic (GPD1, P21695); 1-Acyl-sn-glycerol-3-phosphate acyltransferase epsilon (AGPAT5, Q9NUQ2); Phosphatidate cytidylyltransferase 2 (CDS2, O95674); CDP-diacylglycerol--glycerol-3-phosphate 3-phosphatidyltransferase, mitochondrial (PGS1, Q32NB8); Phosphatidylglycerophosphatase and protein-tyrosine phosphatase 1 (PTPMT1, Q8WUK0); Cardiolipin synthase (CRLS1, Q9UJA2); Glycerol-3-phosphate acyltransferase

Genes in the diagram
GPAM

Metabolites
Anteisoheptadecanoyl-CoA; Anteisotridecanoyl-CoA; CDP-DG(a-13:0/a-17:0); CDP-DG(i-18:0/i-20:0); Coenzyme A; Cytidine monophosphate; Cytidine triphosphate; Dihydroxyacetone phosphate; Glycerol 3-phosphate; Hydrogen Ion; LysoPA(a-13:0/0:0); NAD; NADH; PA(a-13:0/a-17:0); PG(16:0/16:0); PGP(a-13:0/a-17:0); Phosphate; Pyrophosphate; Water

References
PMID 16678169, PMID 21173190, PMID 22409430, PMID 18238778, PMID 24549054, PMID 7772607, PMID 14702039, PMID 17974005